Pseudomonas aeruginosa UCBPP-PA14 MUC5B (ccomee/python-file): Folate biosynthesis
Organism: Pseudomonas aeruginosa UCBPP-PA14
9 reactions and 11 genes.

- H2O + GTP → Formate + H+ + 7,8-Dihydroneopterin 3'-triphosphate in the cytosol. GTP cyclohydrolase I (EC 3.5.4.16), encoded by folE1 or folE2. Rhea 17473, 17474; KEGG R00424; MetaNetX MNXR2834.
- 3 H2O + 7,8-Dihydroneopterin 3'-triphosphate → 3 Phosphate + 3 H+ + Dihydroneopterin in the cytosol. Alkaline phosphatase  Dihydroneopterin (EC 3.1.3.1), encoded by phoA. KEGG R04620; MetaNetX MNXR603.
- Dihydroneopterin → Glycolaldehyde + 6-hydroxymethyl dihydropterin in the cytosol. DHNPA (EC 4.1.2.25), encoded by folB. KEGG R03504; MetaNetX MNXR82283.
- ATP + 6-hydroxymethyl dihydropterin → AMP + 2-Amino-4-hydroxy-6-hydroxymethyl-7-8-dihydropteridinediphosphate in the cytosol. 2-amino-4-hydroxy-6-hydroxymethyldihydropteridine diphosphokinase (EC 2.7.6.3), encoded by folk or folK. KEGG R03503.
- ABEE + 2-Amino-4-hydroxy-6-hydroxymethyl-7-8-dihydropteridinediphosphate → PPi + Dihydropteroate in the cytosol. FOLD3 (EC 2.5.1.15), encoded by folP. KEGG R03067; MetaNetX MNXR82870.
- ATP + L-Glutamate + Dihydropteroate → ADP + Phosphate + H+ + Dihydrofolate in the cytosol. Dihydrofolate synthase (EC 6.3.2.12, 6.3.2.17), encoded by folC. Rhea 23584, 23585; KEGG R02237; MetaNetX MNXR32670.
- NADPH + H+ + Dihydrofolate → NADP + Tetrahydrofolate in the cytosol. Dihydrofolate reductase (EC 1.5.1.3), encoded by folA. Rhea 15009, 15010; KEGG R00939; MetaNetX MNXR1561.
- L-Glutamine + Chorismate → L-Glutamate + ADC in the cytosol. 4-amino-4-deoxychorismate synthase (EC 2.6.1.85), encoded by pabB. Rhea 11672, 11673; KEGG R01716; MetaNetX MNXR30623.
- ADC → Pyruvate + H+ + ABEE in the cytosol. 4-aminobenzoate synthase (EC 4.1.3.38), encoded by pabC. Rhea 16201, 16202; KEGG R05553; MetaNetX MNXR467.

Genes: folA, folk, folK, folE1, folE2, folB, pabB, pabC, folC, phoA, folP